One subsystem of AGORA2 Acinetobacter baumannii NIPH 601, a genome-scale metabolic model of Acinetobacter baumannii NIPH 601, version 2.01: 131 reactions and 27 genes.

reaction | equation | compartment | EC | gene rule | PMID
10-methyl-trans-undec-2-enoyl-ACPNAD+ oxidoreductase (A-specific) | 10-methyl-trans-undec-2-enoyl-ACP + H+ + NADH => 10-methyl-undecanoyl-ACP + NAD+ | cytosol | 1.3.1.9 | F918_RS19700 | -
10-methyl-undecanoyl-ACPmalonyl-[acyl-carrier-protein] C-acyltransferase (decarboxylating) | 10-methyl-undecanoyl-ACP + H+ + Malonyl-[acyl-carrier protein] => 12-methyl-3-oxo-tridecanoyl-ACP + acyl carrier protein + CO2 | cytosol | 2.3.1.41 | unknown gene and F918_RS16170 | -
12-methyl-3-oxo-tridecanoyl-ACPNADP+ oxidoreductase | 12-methyl-3-oxo-tridecanoyl-ACP + H+ + NADPH <=> 12-methyl-3-hydroxy-tridecanoyl-ACP + NADP+ | cytosol | 1.1.1.100 | F918_RS17380 or F918_RS17315 or F918_RS11645 or F918_RS18065 or F918_RS12850 | -
Fatty-acyl-ACP synthase (n-C14:0ACP), reversed | acyl carrier protein + CO2 + H2O + Myristoyl-ACP (n-C14:0ACP) + 2 NADP+ => Dodecanoyl-ACP (n-C12:0ACP) + 3 H+ + Malonyl-[acyl-carrier protein] + 2 NADPH | cytosol | - | - | -
3-oxoacyl-[acyl-carrier-protein] synthase (n-C14:0) | Dodecanoyl-ACP (n-C12:0ACP) + H+ + Malonyl-[acyl-carrier protein] => 3-Oxotetradecanoyl-[acyl-carrier protein] + acyl carrier protein + CO2 | cytosol | 2.3.1.41 | (unknown gene and F918_RS16170) or F918_RS17850 | -
3-oxoacyl-[acyl-carrier-protein] reductase (n-C14:0) | 3-Oxotetradecanoyl-[acyl-carrier protein] + H+ + NADPH <=> (R)-3-Hydroxytetradecanoyl-[acyl-carrier protein] + NADP+ | cytosol | 1.1.1.100 | F918_RS12850 or F918_RS18065 or F918_RS11645 or F918_RS17315 or F918_RS17380 | -
3-hydroxyacyl-[acyl-carrier-protein] dehydratase (n-C14:0) | (R)-3-Hydroxytetradecanoyl-[acyl-carrier protein] => H2O + trans-Tetradec-2-enoyl-[acyl-carrier protein] | cytosol | 4.2.1.59 | - | -
enoyl-[acyl-carrier-protein] reductase (NADH) (n-C14:0) | H+ + NADH + trans-Tetradec-2-enoyl-[acyl-carrier protein] => Myristoyl-ACP (n-C14:0ACP) + NAD+ | cytosol | 1.3.1.9 | F918_RS19700 | -
3-oxoacyl-[acyl-carrier-protein] synthase (n-C16:0) | H+ + Malonyl-[acyl-carrier protein] + Myristoyl-ACP (n-C14:0ACP) => 3-Oxohexadecanoyl-[acyl-carrier protein] + acyl carrier protein + CO2 | cytosol | 2.3.1.41 | (unknown gene and F918_RS16170) or F918_RS17850 | -
3-oxoacyl-[acyl-carrier-protein] reductase (n-C16:0) | 3-Oxohexadecanoyl-[acyl-carrier protein] + H+ + NADPH <=> R-3-hydroxypalmitoyl-[acyl-carrier protein] + NADP+ | cytosol | 1.1.1.100 | F918_RS17315 or F918_RS11645 or F918_RS18065 or F918_RS12850 or F918_RS17380 | -
3-oxoacyl-[acyl-carrier-protein] synthase (n-C10:0) | H+ + Malonyl-[acyl-carrier protein] + Octanoyl-ACP (n-C8:0ACP) => 3-Oxodecanoyl-[acyl-carrier protein] + acyl carrier protein + CO2 | cytosol | 2.3.1.41 | (unknown gene and F918_RS16170) or F918_RS17850 | -
3-oxoacyl-[acyl-carrier-protein] reductase (n-C10:0) | 3-Oxodecanoyl-[acyl-carrier protein] + H+ + NADPH <=> (R)-3-Hydroxydecanoyl-[acyl-carrier protein] + NADP+ | cytosol | 1.1.1.100 | F918_RS17380 or F918_RS12850 or F918_RS18065 or F918_RS17315 or F918_RS11645 | -
3-hydroxyacyl-[acyl-carrier-protein] dehydratase (n-C10:0) | (R)-3-Hydroxydecanoyl-[acyl-carrier protein] => H2O + trans-Dec-2-enoyl-[acyl-carrier protein] | cytosol | 4.2.1.59 | - | -
enoyl-[acyl-carrier-protein] reductase (NADH) (n-C10:0) | H+ + NADH + trans-Dec-2-enoyl-[acyl-carrier protein] => Decanoyl-ACP (n-C10:0ACP) + NAD+ | cytosol | 1.3.1.9 | F918_RS19700 | -
3-oxoacyl-[acyl-carrier-protein] synthase (n-C12:0) | Decanoyl-ACP (n-C10:0ACP) + H+ + Malonyl-[acyl-carrier protein] => 3-Oxododecanoyl-[acyl-carrier protein] + acyl carrier protein + CO2 | cytosol | 2.3.1.41 | (F918_RS16170 and unknown gene) or F918_RS17850 | -
3-oxoacyl-[acyl-carrier-protein] reductase (n-C12:0) | 3-Oxododecanoyl-[acyl-carrier protein] + H+ + NADPH <=> (R)-3-Hydroxydodecanoyl-[acyl-carrier protein] + NADP+ | cytosol | 1.1.1.100 | F918_RS17380 or F918_RS12850 or F918_RS18065 or F918_RS11645 or F918_RS17315 | -
3-hydroxyacyl-[acyl-carrier-protein] dehydratase (n-C12:0) | (R)-3-Hydroxydodecanoyl-[acyl-carrier protein] => H2O + trans-Dodec-2-enoyl-[acyl-carrier protein] | cytosol | 4.2.1.59 | - | -
enoyl-[acyl-carrier-protein] reductase (NADH) (n-C12:0) | H+ + NADH + trans-Dodec-2-enoyl-[acyl-carrier protein] => Dodecanoyl-ACP (n-C12:0ACP) + NAD+ | cytosol | 1.3.1.9 | F918_RS19700 | -
10-methyl-dodecanoyl-ACPmalonyl-[acyl-carrier-protein] C-acyltransferase (decarboxylating) | 10-methyl-dodecanoyl-ACP + H+ + Malonyl-[acyl-carrier protein] => 12-methyl-3-oxo-tetra-decanoyl-ACP + acyl carrier protein + CO2 | cytosol | 2.3.1.41 | unknown gene and F918_RS16170 | -
12-methyl-3-oxo-tetra-decanoyl-ACPNADP+ oxidoreductase | 12-methyl-3-oxo-tetra-decanoyl-ACP + H+ + NADPH <=> 12-methyl-3-hydroxy-tetra-decanoyl-ACP + NADP+ | cytosol | 1.1.1.100 | F918_RS17380 or F918_RS17315 or F918_RS11645 or F918_RS18065 or F918_RS12850 | -
12-methyl-3-hydroxy-tetra-decanoyl-ACP hydro-lyase | 12-methyl-3-hydroxy-tetra-decanoyl-ACP => 12-methyl-trans-tetra-dec-2-enoyl-ACP + H2O | cytosol | 4.2.1.59 | - | -
12-methyl-trans-tetra-dec-2-enoyl-ACPNAD+ oxidoreductase (A-specific) | 12-methyl-trans-tetra-dec-2-enoyl-ACP + H+ + NADH => 12-methyl-tetra-decanoyl-ACP + NAD+ | cytosol | 1.3.1.9 | F918_RS19700 | -
12-methyl-tetra-decanoyl-ACPmalonyl-[acyl-carrier-protein] C-acyltransferase (decarboxylating) | 12-methyl-tetra-decanoyl-ACP + H+ + Malonyl-[acyl-carrier protein] => 14-methyl-3-oxo-hexa-decanoyl-ACP + acyl carrier protein + CO2 | cytosol | 2.3.1.41 | unknown gene and F918_RS16170 | -
14-methyl-3-oxo-hexa-decanoyl-ACPNADP+ oxidoreductase | 14-methyl-3-oxo-hexa-decanoyl-ACP + H+ + NADPH <=> 14-methyl-3-hydroxy-hexa-decanoyl-ACP + NADP+ | cytosol | 1.1.1.100 | F918_RS17315 or F918_RS11645 or F918_RS12850 or F918_RS18065 or F918_RS17380 | -
14-methyl-3-hydroxy-hexa-decanoyl-ACP hydro-lyase | 14-methyl-3-hydroxy-hexa-decanoyl-ACP => 14-methyl-trans-hexa-dec-2-enoyl-ACP + H2O | cytosol | 4.2.1.59 | - | -
14-methyl-trans-hexa-dec-2-enoyl-ACPNAD+ oxidoreductase (A-specific) | 14-methyl-trans-hexa-dec-2-enoyl-ACP + H+ + NADH => 14-methyl-hexa-decanoyl-ACP + NAD+ | cytosol | 1.3.1.9 | F918_RS19700 | -
11-methyl-dodecanoyl-ACPmalonyl-[acyl-carrier-protein] C-acyltransferase (decarboxylating) | 11-methyl-dodecanoyl-ACP + H+ + Malonyl-[acyl-carrier protein] => 13-methyl-3-oxo-tetra-decanoyl-ACP + acyl carrier protein + CO2 | cytosol | 2.3.1.41 | unknown gene and F918_RS16170 | -
13-methyl-3-oxo-tetra-decanoyl-ACPNADP+ oxidoreductase | 13-methyl-3-oxo-tetra-decanoyl-ACP + H+ + NADPH <=> 13-methyl-3-hydroxy-tetra-decanoyl-ACP + NADP+ | cytosol | 1.1.1.100 | F918_RS12850 or F918_RS18065 or F918_RS17315 or F918_RS11645 or F918_RS17380 | -
13-methyl-3-hydroxy-tetra-decanoyl-ACP hydro-lyase | 13-methyl-3-hydroxy-tetra-decanoyl-ACP => 13-methyl-trans-tetra-dec-2-enoyl-ACP + H2O | cytosol | 4.2.1.59 | - | -
13-methyl-trans-tetra-dec-2-enoyl-ACPNAD+ oxidoreductase (A-specific) | 13-methyl-trans-tetra-dec-2-enoyl-ACP + H+ + NADH => 13-methyl-tetra-decanoyl-ACP + NAD+ | cytosol | 1.3.1.9 | F918_RS19700 | -
13-methyl-tetra-decanoyl-ACPmalonyl-[acyl-carrier-protein] C-acyltransferase (decarboxylating) | 13-methyl-tetra-decanoyl-ACP + H+ + Malonyl-[acyl-carrier protein] => 15-methyl-3-oxo-hexa-decanoyl-ACP + acyl carrier protein + CO2 | cytosol | 2.3.1.41 | unknown gene and F918_RS16170 | -
15-methyl-3-oxo-hexa-decanoyl-ACPNADP+ oxidoreductase | 15-methyl-3-oxo-hexa-decanoyl-ACP + H+ + NADPH <=> 15-methyl-3-hydroxy-hexa-decanoyl-ACP + NADP+ | cytosol | 1.1.1.100 | F918_RS11645 or F918_RS17315 or F918_RS18065 or F918_RS12850 or F918_RS17380 | -
15-methyl-3-hydroxy-hexa-decanoyl-ACP hydro-lyase | 15-methyl-3-hydroxy-hexa-decanoyl-ACP => 15-methyl-trans-hexa-dec-2-enoyl-ACP + H2O | cytosol | 4.2.1.59 | - | -
15-methyl-trans-hexa-dec-2-enoyl-ACPNAD+ oxidoreductase (A-specific) | 15-methyl-trans-hexa-dec-2-enoyl-ACP + H+ + NADH => 15-methyl-hexa-decanoyl-ACP + NAD+ | cytosol | 1.3.1.9 | F918_RS19700 | -
12-methyl-tridecanoyl-ACPmalonyl-[acyl-carrier-protein] C-acyltransferase (decarboxylating) | 12-methyl-tridecanoyl-ACP + H+ + Malonyl-[acyl-carrier protein] => 14-methyl-3-oxo-pentadecanoyl-ACP + acyl carrier protein + CO2 | cytosol | 2.3.1.41 | unknown gene and F918_RS16170 | -
14-methyl-3-oxo-pentadecanoyl-ACPNADP+ oxidoreductase | 14-methyl-3-oxo-pentadecanoyl-ACP + H+ + NADPH <=> 14-methyl-3-hydroxy-pentadecanoyl-ACP + NADP+ | cytosol | 1.1.1.100 | F918_RS17380 or F918_RS11645 or F918_RS17315 or F918_RS18065 or F918_RS12850 | -
3-oxoacyl-[acyl-carrier-protein] synthase (n-C18:0) | H+ + Malonyl-[acyl-carrier protein] + Palmitoyl-ACP (n-C16:0ACP) => 3-Oxooctadecanoyl-[acyl-carrier protein] + acyl carrier protein + CO2 | cytosol | 2.3.1.41 | unknown gene and F918_RS16170 | -
3-oxoacyl-[acyl-carrier-protein] reductase (n-C18:0) | 3-Oxooctadecanoyl-[acyl-carrier protein] + H+ + NADPH <=> (R)-3-Hydroxyoctadecanoyl-[acyl-carrier protein] + NADP+ | cytosol | 1.1.1.100 | F918_RS17380 or F918_RS17315 or F918_RS11645 or F918_RS18065 or F918_RS12850 | -
3-hydroxyacyl-[acyl-carrier-protein] dehydratase (n-C18:0) | (R)-3-Hydroxyoctadecanoyl-[acyl-carrier protein] => H2O + trans-octadec-2-enoyl-[acyl-carrier protein] | cytosol | 4.2.1.59 | - | -
enoyl-[acyl-carrier-protein] reductase (NADH) (n-C18:0) | H+ + NADH + trans-octadec-2-enoyl-[acyl-carrier protein] => NAD+ + Octadecanoyl-ACP (n-C18:0ACP) | cytosol | 1.3.1.9 | F918_RS19700 | -
2-methylpropionyl-ACPmalonyl-[acyl-carrier-protein] C-acyltransferase (decarboxylating) | 2-methylpropionyl-ACP,isobutyryl-ACP + H+ + Malonyl-[acyl-carrier protein] => 4-methyl-3-oxo-pentanoyl-ACP + acyl carrier protein + CO2 | cytosol | 2.3.1.41 | F918_RS16170 and unknown gene | -
4-methyl-3-oxo-pentanoyl-ACPNADP+ oxidoreductase | 4-methyl-3-oxo-pentanoyl-ACP + H+ + NADPH <=> 4-methyl-3-hydroxy-pentanoyl-ACP + NADP+ | cytosol | 1.1.1.100 | F918_RS17315 or F918_RS11645 or F918_RS12850 or F918_RS18065 or F918_RS17380 | -
3-methylbutanoyl-ACPmalonyl-[acyl-carrier-protein] C-acyltransferase (decarboxylating) | 3-methylbutanoyl-ACP,isovaleryl-ACP + H+ + Malonyl-[acyl-carrier protein] => 5-methyl-3-oxo-hexanoyl-ACP + acyl carrier protein + CO2 | cytosol | 2.3.1.41 | unknown gene and F918_RS16170 | -
5-methyl-3-oxo-hexanoyl-ACPNADP+ oxidoreductase | 5-methyl-3-oxo-hexanoyl-ACP + H+ + NADPH <=> 5-methyl-3-hydroxy-hexanoyl-ACP + NADP+ | cytosol | 1.1.1.100 | F918_RS17380 or F918_RS11645 or F918_RS17315 or F918_RS18065 or F918_RS12850 | -
5-methyl-3-hydroxy-hexanoyl-ACP hydro-lyase | 5-methyl-3-hydroxy-hexanoyl-ACP => 5-methyl-trans-hex-2-enoyl-ACP + H2O | cytosol | 4.2.1.59 | - | -
5-methyl-trans-hex-2-enoyl-ACPNAD+ oxidoreductase (A-specific) | 5-methyl-trans-hex-2-enoyl-ACP + H+ + NADH => 5-methyl-hexanoyl-ACP + NAD+ | cytosol | 1.3.1.9 | F918_RS19700 | -
5-methyl-hexanoyl-ACPmalonyl-[acyl-carrier-protein] C-acyltransferase (decarboxylating) | 5-methyl-hexanoyl-ACP + H+ + Malonyl-[acyl-carrier protein] => 7-methyl-3-oxo-octanoyl-ACP + acyl carrier protein + CO2 | cytosol | 2.3.1.41 | unknown gene and F918_RS16170 | -
7-methyl-3-oxo-octanoyl-ACPNADP+ oxidoreductase | 7-methyl-3-oxo-octanoyl-ACP + H+ + NADPH <=> 7-methyl-3-hydroxy-octanoyl-ACP + NADP+ | cytosol | 1.1.1.100 | F918_RS17380 or F918_RS12850 or F918_RS18065 or F918_RS17315 or F918_RS11645 | -
7-methyl-3-hydroxy-octanoyl-ACP hydro-lyase | 7-methyl-3-hydroxy-octanoyl-ACP => 7-methyl-trans-oct-2-enoyl-ACP + H2O | cytosol | 4.2.1.59 | - | -
7-methyl-trans-oct-2-enoyl-ACPNAD+ oxidoreductase (A-specific) | 7-methyl-trans-oct-2-enoyl-ACP + H+ + NADH => 7-methyl-octanoyl-ACP + NAD+ | cytosol | 1.3.1.9 | F918_RS19700 | -
7-methyl-octanoyl-ACPmalonyl-[acyl-carrier-protein] C-acyltransferase (decarboxylating) | 7-methyl-octanoyl-ACP + H+ + Malonyl-[acyl-carrier protein] => 9-methyl-3-oxo-decanoyl-ACP + acyl carrier protein + CO2 | cytosol | 2.3.1.41 | F918_RS16170 and unknown gene | -
9-methyl-3-oxo-decanoyl-ACPNADP+ oxidoreductase | 9-methyl-3-oxo-decanoyl-ACP + H+ + NADPH <=> 9-methyl-3-hydroxy-decanoyl-ACP + NADP+ | cytosol | 1.1.1.100 | F918_RS11645 or F918_RS17315 or F918_RS12850 or F918_RS18065 or F918_RS17380 | -
9-methyl-3-hydroxy-decanoyl-ACP hydro-lyase | 9-methyl-3-hydroxy-decanoyl-ACP => 9-methyl-trans-dec-2-enoyl-ACP + H2O | cytosol | 4.2.1.59 | - | -
9-methyl-trans-dec-2-enoyl-ACPNAD+ oxidoreductase (A-specific) | 9-methyl-trans-dec-2-enoyl-ACP + H+ + NADH => 9-methyl-decanoyl-ACP + NAD+ | cytosol | 1.3.1.9 | F918_RS19700 | -
9-methyl-decanoyl-ACPmalonyl-[acyl-carrier-protein] C-acyltransferase (decarboxylating) | 9-methyl-decanoyl-ACP + H+ + Malonyl-[acyl-carrier protein] => 11-methyl-3-oxo-dodecanoyl-ACP + acyl carrier protein + CO2 | cytosol | 2.3.1.41 | unknown gene and F918_RS16170 | -
11-methyl-3-oxo-dodecanoyl-ACPNADP+ oxidoreductase | 11-methyl-3-oxo-dodecanoyl-ACP + H+ + NADPH <=> 11-methyl-3-hydroxy-dodecanoyl-ACP + NADP+ | cytosol | 1.1.1.100 | F918_RS17380 or F918_RS11645 or F918_RS17315 or F918_RS12850 or F918_RS18065 | -
11-methyl-3-hydroxy-dodecanoyl-ACP hydro-lyase | 11-methyl-3-hydroxy-dodecanoyl-ACP => 11-methyl-trans-dodec-2-enoyl-ACP + H2O | cytosol | 4.2.1.59 | - | -
11-methyl-trans-dodec-2-enoyl-ACPNAD+ oxidoreductase (A-specific) | 11-methyl-trans-dodec-2-enoyl-ACP + H+ + NADH => 11-methyl-dodecanoyl-ACP + NAD+ | cytosol | 1.3.1.9 | F918_RS19700 | -
4-methyl-3-oxo-hexanoyl-ACPmalonyl-[acyl-carrier-protein] C-acyltransferase (decarboxylating) | 2-methylbutanoyl-ACP,2-methylbutyryl-ACP + H+ + Malonyl-[acyl-carrier protein] => 4-methyl-3-oxo-hexanoyl-ACP + acyl carrier protein + CO2 | cytosol | 2.3.1.41 | unknown gene and F918_RS16170 | -
4-methyl-3-oxo-hexanoyl-ACPNADP+ oxidoreductase | 4-methyl-3-oxo-hexanoyl-ACP + H+ + NADPH <=> 4-methyl-3-hydroxy-hexanoyl-ACP + NADP+ | cytosol | 1.1.1.100 | F918_RS17380 or F918_RS11645 or F918_RS17315 or F918_RS12850 or F918_RS18065 | -
4-methyl-3-hydroxy-hexanoyl-ACP hydro-lyase | 4-methyl-3-hydroxy-hexanoyl-ACP => 4-methyl-trans-hex-2-enoyl-ACP + H2O | cytosol | 4.2.1.59 | - | -
4-methyl-trans-hex-2-enoyl-ACPNAD+ oxidoreductase (A-specific) | 4-methyl-trans-hex-2-enoyl-ACP + H+ + NADH => 4-methyl-hexanoyl-ACP + NAD+ | cytosol | 1.3.1.9 | F918_RS19700 | -
4-methyl-hexanoyl-ACPmalonyl-[acyl-carrier-protein] C-acyltransferase (decarboxylating) | 4-methyl-hexanoyl-ACP + H+ + Malonyl-[acyl-carrier protein] => 6-methyl-3-oxo-octanoyl-ACP + acyl carrier protein + CO2 | cytosol | 2.3.1.41 | unknown gene and F918_RS16170 | -
6-methyl-3-oxo-octanoyl-ACPNADP+ oxidoreductase | 6-methyl-3-oxo-octanoyl-ACP + H+ + NADPH <=> 6-methyl-3-hydroxy-octanoyl-ACP + NADP+ | cytosol | 1.1.1.100 | F918_RS18065 or F918_RS12850 or F918_RS11645 or F918_RS17315 or F918_RS17380 | -
6-methyl-3-hydroxy-octanoyl-ACP hydro-lyase | 6-methyl-3-hydroxy-octanoyl-ACP => 6-methyl-trans-oct-2-enoyl-ACP + H2O | cytosol | 4.2.1.59 | - | -
6-methyl-trans-oct-2-enoyl-ACPNAD+ oxidoreductase (A-specific) | 6-methyl-trans-oct-2-enoyl-ACP + H+ + NADH => 6-methyl-octanoyl-ACP + NAD+ | cytosol | 1.3.1.9 | F918_RS19700 | -
6-methyl-octanoyl-ACPmalonyl-[acyl-carrier-protein] C-acyltransferase (decarboxylating) | 6-methyl-octanoyl-ACP + H+ + Malonyl-[acyl-carrier protein] => 8-methyl-3-oxo-decanoyl-ACP + acyl carrier protein + CO2 | cytosol | 2.3.1.41 | F918_RS16170 and unknown gene | -
8-methyl-3-oxo-decanoyl-ACPNADP+ oxidoreductase | 8-methyl-3-oxo-decanoyl-ACP + H+ + NADPH <=> 8-methyl-3-hydroxy-decanoyl-ACP + NADP+ | cytosol | 1.1.1.100 | F918_RS18065 or F918_RS12850 or F918_RS11645 or F918_RS17315 or F918_RS17380 | -
8-methyl-3-hydroxy-decanoyl-ACP hydro-lyase | 8-methyl-3-hydroxy-decanoyl-ACP => 8-methyl-trans-dec-2-enoyl-ACP + H2O | cytosol | 4.2.1.59 | - | -
8-methyl-trans-dec-2-enoyl-ACPNAD+ oxidoreductase (A-specific) | 8-methyl-trans-dec-2-enoyl-ACP + H+ + NADH => 8-methyl-decanoyl-ACP + NAD+ | cytosol | 1.3.1.9 | F918_RS19700 | -
8-methyl-decanoyl-ACPmalonyl-[acyl-carrier-protein] C-acyltransferase (decarboxylating) | 8-methyl-decanoyl-ACP + H+ + Malonyl-[acyl-carrier protein] => 10-methyl-3-oxo-dodecanoyl-ACP + acyl carrier protein + CO2 | cytosol | 2.3.1.41 | unknown gene and F918_RS16170 | -
10-methyl-3-oxo-dodecanoyl-ACPNADP+ oxidoreductase | 10-methyl-3-oxo-dodecanoyl-ACP + H+ + NADPH <=> 10-methyl-3-hydroxy-dodecanoyl-ACP + NADP+ | cytosol | 1.1.1.100 | F918_RS17380 or F918_RS18065 or F918_RS12850 or F918_RS11645 or F918_RS17315 | -
10-methyl-3-hydroxy-dodecanoyl-ACP hydro-lyase | 10-methyl-3-hydroxy-dodecanoyl-ACP => 10-methyl-trans-dodec-2-enoyl-ACP + H2O | cytosol | 4.2.1.59 | - | -
10-methyl-trans-dodec-2-enoyl-ACPNAD+ oxidoreductase (A-specific) | 10-methyl-trans-dodec-2-enoyl-ACP + H+ + NADH => 10-methyl-dodecanoyl-ACP + NAD+ | cytosol | 1.3.1.9 | F918_RS19700 | -
4-methyl-pentanoyl-ACPmalonyl-[acyl-carrier-protein] C-acyltransferase (decarboxylating) | 4-methyl-pentanoyl-ACP + H+ + Malonyl-[acyl-carrier protein] => 6-methyl-3-oxo-heptanoyl-ACP + acyl carrier protein + CO2 | cytosol | 2.3.1.41 | F918_RS16170 and unknown gene | -
6-methyl-3-oxo-heptanoyl-ACPNADP+ oxidoreductase | 6-methyl-3-oxo-heptanoyl-ACP + H+ + NADPH <=> 6-methyl-3-hydroxy-heptanoyl-ACP + NADP+ | cytosol | 1.1.1.100 | F918_RS17315 or F918_RS11645 or F918_RS12850 or F918_RS18065 or F918_RS17380 | -
3-oxoacyl-[acyl-carrier-protein] synthase (n-C6:0) | Butyryl-ACP (n-C4:0ACP) + H+ + Malonyl-[acyl-carrier protein] => 3-Oxohexanoyl-[acyl-carrier protein] + acyl carrier protein + CO2 | cytosol | 2.3.1.41 | (F918_RS16170 and unknown gene) or F918_RS17850 | -
3-oxoacyl-[acyl-carrier-protein] reductase (n-C6:0) | 3-Oxohexanoyl-[acyl-carrier protein] + H+ + NADPH <=> (R)-3-Hydroxyhexanoyl-[acyl-carrier protein] + NADP+ | cytosol | 1.1.1.100 | F918_RS17380 or F918_RS18065 or F918_RS12850 or F918_RS17315 or F918_RS11645 | -
3-hydroxyacyl-[acyl-carrier-protein] dehydratase (n-C6:0) | (R)-3-Hydroxyhexanoyl-[acyl-carrier protein] => H2O + trans-Hex-2-enoyl-[acyl-carrier protein] | cytosol | 4.2.1.59 | - | -
enoyl-[acyl-carrier-protein] reductase (NADH) (n-C6:0) | H+ + NADH + trans-Hex-2-enoyl-[acyl-carrier protein] => Hexanoyl-ACP (n-C6:0ACP) + NAD+ | cytosol | 1.3.1.9 | F918_RS19700 | -
3-oxoacyl-[acyl-carrier-protein] synthase (n-C8:0) | H+ + Hexanoyl-ACP (n-C6:0ACP) + Malonyl-[acyl-carrier protein] => 3-Oxooctanoyl-[acyl-carrier protein] + acyl carrier protein + CO2 | cytosol | 2.3.1.41 | (F918_RS16170 and unknown gene) or F918_RS17850 | -
3-oxoacyl-[acyl-carrier-protein] reductase (n-C8:0) | 3-Oxooctanoyl-[acyl-carrier protein] + H+ + NADPH <=> (R)-3-Hydroxyoctanoyl-[acyl-carrier protein] + NADP+ | cytosol | 1.1.1.100 | F918_RS17380 or F918_RS11645 or F918_RS17315 or F918_RS18065 or F918_RS12850 | -
3-hydroxyacyl-[acyl-carrier-protein] dehydratase (n-C8:0) | (R)-3-Hydroxyoctanoyl-[acyl-carrier protein] => H2O + trans-Oct-2-enoyl-[acyl-carrier protein] | cytosol | 4.2.1.59 | - | -
enoyl-[acyl-carrier-protein] reductase (NADH) (n-C8:0) | H+ + NADH + trans-Oct-2-enoyl-[acyl-carrier protein] => NAD+ + Octanoyl-ACP (n-C8:0ACP) | cytosol | 1.3.1.9 | F918_RS19700 | -
6-methyl-heptanoyl-ACPmalonyl-[acyl-carrier-protein] C-acyltransferase (decarboxylating) | 6-methyl-heptanoyl-ACP + H+ + Malonyl-[acyl-carrier protein] => 8-methyl-3-oxo-nonanoyl-ACP + acyl carrier protein + CO2 | cytosol | 2.3.1.41 | F918_RS16170 and unknown gene | -
8-methyl-3-oxo-nonanoyl-ACPNADP+ oxidoreductase | 8-methyl-3-oxo-nonanoyl-ACP + H+ + NADPH <=> 8-methyl-3-hydroxy-nonanoyl-ACP + NADP+ | cytosol | 1.1.1.100 | F918_RS12850 or F918_RS18065 or F918_RS11645 or F918_RS17315 or F918_RS17380 | -
8-methyl-nonanoyl-ACPmalonyl-[acyl-carrier-protein] C-acyltransferase (decarboxylating) | 8-methyl-nonanoyl-ACP + H+ + Malonyl-[acyl-carrier protein] => 10-methyl-3-oxo-undecanoyl-ACP + acyl carrier protein + CO2 | cytosol | 2.3.1.41 | F918_RS16170 and unknown gene | -
10-methyl-3-oxo-undecanoyl-ACPNADP+ oxidoreductase | 10-methyl-3-oxo-undecanoyl-ACP + H+ + NADPH <=> 10-methyl-3-hydroxy-undecanoyl-ACP + NADP+ | cytosol | 1.1.1.100 | F918_RS12850 or F918_RS18065 or F918_RS11645 or F918_RS17315 or F918_RS17380 | -
beta-ketoacyl-ACP synthase | Acetyl-ACP + H+ + Malonyl-[acyl-carrier protein] => acyl carrier protein + Acetoacetyl-ACP + CO2 | cytosol | 2.3.1.41 | (unknown gene and F918_RS16170) or F918_RS17850 | -
3-oxoacyl-[acyl-carrier-protein] reductase (n-C4:0) | Acetoacetyl-ACP + H+ + NADPH <=> (3R)-3-Hydroxyacyl-[acyl-carrier protein] + NADP+ | cytosol | 1.1.1.100 | F918_RS17315 or F918_RS11645 or F918_RS12850 or F918_RS18065 or F918_RS17380 | -
3-hydroxyacyl-[acyl-carrier-protein] dehydratase (n-C4:0) | (3R)-3-Hydroxyacyl-[acyl-carrier protein] => But-2-enoyl-[acyl-carrier protein] + H2O | cytosol | 4.2.1.59 | - | -
enoyl-[acyl-carrier-protein] reductase (NADH) (n-C4:0) | But-2-enoyl-[acyl-carrier protein] + H+ + NADH => Butyryl-ACP (n-C4:0ACP) + NAD+ | cytosol | 1.3.1.9 | F918_RS19700 | -
12-methyl-trans-tridec-2-enoyl-ACPNAD+ oxidoreductase (A-specific) | 12-methyl-trans-tridec-2-enoyl-ACP + H+ + NADH => 12-methyl-tridecanoyl-ACP + NAD+ | cytosol | 1.3.1.9 | F918_RS19700 | -
14-methyl-trans-pentadec-2-enoyl-ACPNAD+ oxidoreductase (A-specific) | 14-methyl-trans-pentadec-2-enoyl-ACP + H+ + NADH => 14-methyl-pentadecanoyl-ACP + NAD+ | cytosol | 1.3.1.9 | F918_RS19700 | -
enoyl-[acyl-carrier-protein] reductase (NADH) (n-C16:0) | H+ + NADH + trans-Hexadec-2-enoyl-[acyl-carrier protein] => NAD+ + Palmitoyl-ACP (n-C16:0ACP) | cytosol | 1.3.1.9 | F918_RS19700 | -
4-methyl-trans-pent-2-enoyl-ACPNAD+ oxidoreductase (A-specific) | 4-methyl-trans-pent-2-enoyl-ACP + H+ + NADH => 4-methyl-pentanoyl-ACP + NAD+ | cytosol | 1.3.1.9 | F918_RS19700 | -
6-methyl-trans-hept-2-enoyl-ACPNAD+ oxidoreductase (A-specific) | 6-methyl-trans-hept-2-enoyl-ACP + H+ + NADH => 6-methyl-heptanoyl-ACP + NAD+ | cytosol | 1.3.1.9 | F918_RS19700 | -
8-methyl-trans-non-2-enoyl-ACPNAD+ oxidoreductase (A-specific) | 8-methyl-trans-non-2-enoyl-ACP + H+ + NADH => 8-methyl-nonanoyl-ACP + NAD+ | cytosol | 1.3.1.9 | F918_RS19700 | -
3-hydroxyacyl-CoA dehydratase (3-hydroxyisobutyryl-CoA) | 2-Methylprop-2-enoyl-CoA + H2O => (S)-3-Hydroxyisobutyryl-CoA | cytosol | 4.2.1.17 | F918_RS09080 or F918_RS20750 or F918_RS21665 or F918_RS17445 or F918_RS15495 or F918_RS19320 | -
2-Methylprop-2-enoyl-CoA (2-Methylbut-2-enoyl-CoA) | 2-methylcrotonoyl-CoA(4-) + H2O <=> (2S,3S)-3-hydroxy-2-methylbutanoyl-CoA(4-) | cytosol | 4.2.1.17 | (F918_RS19320 or F918_RS15495 or F918_RS09080 or F918_RS20750 or F918_RS21665 or F918_RS17445) or F918_RS07665 | -
3-hydroxyacyl-CoA dehydrogenase (2-Methylacetoacetyl-CoA) | (2S,3S)-3-hydroxy-2-methylbutanoyl-CoA(4-) + NAD+ <=> 2-methylacetoacetyl-CoA(4-) + H+ + NADH | cytosol | 1.1.1.35 | (F918_RS20750 or F918_RS15845 or F918_RS11165 or F918_RS07665 or F918_RS15470) and F918_RS07665 | -
Fatty-Acid- Coenzyme A Ligase (Tetradecanoate) | ATP + CoA + tetradecanoate (n-C14:0) => AMP + Diphosphate + Tetradecanoyl-CoA (n-C14:0CoA) | cytosol | 6.2.1.3 | F918_RS15370 or F918_RS20280 or F918_RS21225 | -
C160 Fatty Acid Activation | ATP + CoA + Hexadecanoate (n-C16:0) => AMP + Palmitoyl-CoA (n-C16:0CoA) + Diphosphate | cytosol | 6.2.1.3 | F918_RS21225 or F918_RS20280 or F918_RS15370 | -
Fatty-Acid- Coenzyme A Ligase (Hexadecenoate) | ATP + CoA + Hexadecenoate (n-C16:1) <=> AMP + Hexadecenoyl-CoA (n-C16:1CoA) + Diphosphate | cytosol | - | F918_RS21225 or F918_RS20280 or F918_RS15370 | -
C180 Fatty Acid Activation | ATP + CoA + octadecanoate (n-C18:0) => AMP + Diphosphate + Stearoyl-CoA (n-C18:0CoA) | cytosol | 6.2.1.3 | F918_RS15370 or F918_RS21225 or F918_RS20280 | -
C181 Fatty Acid Activation | ATP + CoA + octadecenoate (n-C18:1) => AMP + Octadecenoyl-CoA (n-C18:1CoA) + Diphosphate | cytosol | 6.2.1.3 | F918_RS15370 or F918_RS21225 or F918_RS20280 | -
fatty-acid--CoA ligase (ANTEISO15) | ATP + CoA + Fatty acid (Anteiso-C15:0) <=> fa4coa,Anteiso-C15:0 CoA Anteisopentadecanoyl-CoA + AMP + Diphosphate | cytosol | 6.2.1.3 | F918_RS15370 or F918_RS20280 or F918_RS21225 | -
fatty-acid--CoA ligase (ANTEISO17) | ATP + CoA + Fatty acid (Anteiso-C17:0) <=> fa12coa,Anteiso-C17:0 CoA Anteisoheptadecanoyl-CoA + AMP + Diphosphate | cytosol | 6.2.1.3 | F918_RS20280 or F918_RS21225 or F918_RS15370 | -
fatty-acid--CoA ligase (ISO14) | ATP + CoA + Fatty acid (Iso-C14:0) <=> AMP + fa1coa,Iso-C14:0 CoA Isotetradecanoyl-CoA + Diphosphate | cytosol | 6.2.1.3 | F918_RS15370 or F918_RS21225 or F918_RS20280 | -
fatty-acid--CoA ligase (ISO15) | ATP + CoA + Fatty acid (Iso-C15:0) <=> AMP + fa3coa,Iso-C15:0 CoA Isopentadecanoyl-CoA + Diphosphate | cytosol | 6.2.1.3 | F918_RS15370 or F918_RS21225 or F918_RS20280 | -
fatty-acid--CoA ligase (ISO16) | ATP + CoA + Fatty acid (iso-C16:0) <=> AMP + fa6coa,Iso-C16:0 CoA Isohexadecanoyl-CoA + Diphosphate | cytosol | 6.2.1.3 | F918_RS21225 or F918_RS20280 or F918_RS15370 | -
fatty-acid--CoA ligase (ISO17) | ATP + CoA + Fatty acid (Iso-C17:0) <=> AMP + fa11coa, Iso-C17:0 CoA Isoheptadecanoyl-CoA + Diphosphate | cytosol | 6.2.1.3 | F918_RS20280 or F918_RS21225 or F918_RS15370 | -
3-hydroxyacyl-CoA dehydrogenase (acetoacetyl-CoA) | Acetoacetyl-CoA + H+ + NADH <=> (S)-3-hydroxybutanoyl-CoA(4-) + NAD+ | cytosol | 1.1.1.35 | F918_RS07665 and (F918_RS07665 or F918_RS15470 or F918_RS20750 or F918_RS15845 or F918_RS11165) | -
3-hydroxyacyl-CoA dehydratase (3-hydroxybutanoyl-CoA) | (S)-3-hydroxybutanoyl-CoA(4-) <=> crotonoyl-CoA(4-) + H2O | cytosol | 4.2.1.17 | F918_RS19320 or F918_RS15495 or F918_RS09080 or F918_RS21665 or F918_RS20750 or F918_RS17445 | -
3-hydroxyacyl-CoA dehydrogenase (3-oxohexanoyl-CoA) | 3-Oxohexanoyl-CoA + H+ + NADH <=> (S)-3-Hydroxyhexanoyl-CoA + NAD+ | cytosol | 1.1.1.35 | F918_RS07665 and (F918_RS11165 or F918_RS15845 or F918_RS20750 or F918_RS07665 or F918_RS15470) | -
3-hydroxyacyl-CoA dehydrogenase (3-oxooctanoyl-CoA) | 3-Oxooctanoyl-CoA + H+ + NADH <=> (S)-3-Hydroxyoctanoyl-CoA + NAD+ | cytosol | 1.1.1.35 | (F918_RS11165 or F918_RS15845 or F918_RS20750 or F918_RS07665 or F918_RS15470) and F918_RS07665 | -
3-hydroxyacyl-CoA dehydratase (3-hydroxyoctanoyl-CoA) | (S)-3-Hydroxyoctanoyl-CoA <=> H2O + trans-Oct-2-enoyl-CoA | cytosol | 4.2.1.17 | F918_RS09080 or F918_RS21665 or F918_RS17445 or F918_RS20750 or F918_RS19320 or F918_RS15495 | -
acyl-CoA dehydrogenase (octanoyl-CoA), reversed | H+ + NADH + trans-Oct-2-enoyl-CoA => NAD+ + Octanoyl-CoA (n-C8:0CoA) | cytosol | 1.3.8.7, 1.3.8.8 | F918_RS12785 or F918_RS10130 or F918_RS21630 or F918_RS04825 or F918_RS07055 or F918_RS10405 | -
3-hydroxyacyl-CoA dehydrogenase (3-oxodecanoyl-CoA) | 3-Oxodecanoyl-CoA + H+ + NADH <=> (S)-3-Hydroxydecanoyl-CoA + NAD+ | cytosol | 1.1.1.35 | F918_RS07665 and (F918_RS15845 or F918_RS20750 or F918_RS11165 or F918_RS15470 or F918_RS07665) | -
3-hydroxyacyl-CoA dehydratase (3-hydroxydecanoyl-CoA) | (S)-3-Hydroxydecanoyl-CoA <=> trans-Dec-2-enoyl-CoA + H2O | cytosol | 4.2.1.17 | F918_RS15495 or F918_RS19320 or F918_RS21665 or F918_RS17445 or F918_RS20750 or F918_RS09080 | -
acyl-CoA dehydrogenase (decanoyl-CoA), reversed | trans-Dec-2-enoyl-CoA + H+ + NADH => Decanoyl-CoA (n-C10:0CoA) + NAD+ | cytosol | 1.3.8.7, 1.3.8.8 | F918_RS10130 or F918_RS21630 or F918_RS04825 or F918_RS07055 or F918_RS10405 or F918_RS12785 | -
3-hydroxyacyl-CoA dehydrogenase (3-oxododecanoyl-CoA) | 3-Oxododecanoyl-CoA + H+ + NADH <=> (S)-3-Hydroxydodecanoyl-CoA + NAD+ | cytosol | 1.1.1.35 | F918_RS07665 and (F918_RS20750 or F918_RS15845 or F918_RS11165 or F918_RS15470 or F918_RS07665) | -
3-hydroxyacyl-CoA dehydratase (3-hydroxydodecanoyl-CoA) | (S)-3-Hydroxydodecanoyl-CoA <=> trans-Dodec-2-enoyl-CoA + H2O | cytosol | 4.2.1.17 | F918_RS09080 or F918_RS17445 or F918_RS21665 or F918_RS20750 or F918_RS19320 or F918_RS15495 | -
acyl-CoA dehydrogenase (dodecanoyl-CoA), reversed | trans-Dodec-2-enoyl-CoA + H+ + NADH => Dodecanoyl-CoA (n-C12:0CoA) + NAD+ | cytosol | 1.3.8.7, 1.3.8.8 | F918_RS12785 or F918_RS10405 or F918_RS07055 or F918_RS21630 or F918_RS04825 or F918_RS10130 | -
3-hydroxyacyl-CoA dehydrogenase (3-oxotetradecanoyl-CoA) | 3-Oxotetradecanoyl-CoA + H+ + NADH <=> (S)-3-Hydroxytetradecanoyl-CoA + NAD+ | cytosol | 1.1.1.35 | F918_RS07665 and (F918_RS15845 or F918_RS20750 or F918_RS11165 or F918_RS07665 or F918_RS15470) | -
3-hydroxyacyl-CoA dehydratase (3-hydroxytetradecanoyl-CoA) | (S)-3-Hydroxytetradecanoyl-CoA <=> H2O + trans-Tetradec-2-enoyl-CoA | cytosol | 4.2.1.17 | F918_RS15495 or F918_RS19320 or F918_RS20750 or F918_RS21665 or F918_RS17445 or F918_RS09080 | -
acyl-CoA dehydrogenase (tetradecanoyl-CoA), reversed | H+ + NADH + trans-Tetradec-2-enoyl-CoA => NAD+ + Tetradecanoyl-CoA (n-C14:0CoA) | cytosol | 1.3.8.7, 1.3.8.8 | F918_RS12785 or F918_RS07055 or F918_RS10405 or F918_RS10130 or F918_RS21630 or F918_RS04825 | -
3-hydroxyacyl-CoA dehydrogenase (3-oxohexadecanoyl-CoA) | 3-oxopalmitoyl-CoA(4-) + H+ + NADH <=> (S)-3-Hydroxyhexadecanoyl-CoA + NAD+ | cytosol | 1.1.1.35 | F918_RS07665 and (F918_RS07665 or F918_RS15470 or F918_RS20750 or F918_RS15845 or F918_RS11165) | -
3-hydroxyacyl-CoA dehydratase (3-hydroxyhexadecanoyl-CoA) | (S)-3-Hydroxyhexadecanoyl-CoA <=> H2O + trans-Hexadec-2-enoyl-CoA | cytosol | 4.2.1.17 | F918_RS19320 or F918_RS15495 or F918_RS20750 or F918_RS21665 or F918_RS17445 or F918_RS09080 | -
acyl-CoA dehydrogenase (hexadecanoyl-CoA), irreversible | H+ + trans-Hexadec-2-enoyl-CoA + NADH => NAD+ + Palmitoyl-CoA (n-C16:0CoA) | cytosol | 1.3.8.7, 1.3.8.8 | F918_RS10405 or F918_RS07055 or F918_RS21630 or F918_RS04825 or F918_RS10130 or F918_RS12785 | -
3-hydroxyadipyl-CoA dehydrogenase (NADH) | (3S)-3-Hydroxyadipyl-CoA + NAD+ => H+ + NADH + 3-Oxoadipyl-CoA | cytosol | 1.1.1.35 | F918_RS07665 and (F918_RS15470 or F918_RS07665 or F918_RS11165 or F918_RS20750 or F918_RS15845) | -

Subsystem: Fatty acid synthesis